# Fructose and mannose metabolism - Mannheimia haemolytica D171
KEGG pathway mham00051
Organism: Mannheimia haemolytica D171 (Prokaryotes > Bacteria > other Gammaproteobacteria > Mannheimia)
Genes are placed on KEGG's reference pathway by orthology. The organism may not use every step.
Class: Metabolism > Carbohydrate metabolism

## Reactions
  D-Mannose 6-phosphate <=> D-Mannose 1-phosphate (R01818, EC 5.4.2.8). Catalysed by phosphomannomutase: J450_06970.
  D-Fructose => D-Fructose 6-phosphate. ATP + D-Fructose <=> ADP + D-Fructose 6-phosphate (R00760, EC 2.7.1.4). Catalysed by fructokinase: J450_08865.
  D-Fructose 6-phosphate => D-Fructose 1,6-bisphosphate. ATP + D-Fructose 6-phosphate <=> ADP + D-Fructose 1,6-bisphosphate (R00756, EC 2.7.1.11). Catalysed by 6-phosphofructokinase 1: J450_02685.
  D-Fructose 1,6-bisphosphate => D-Fructose 6-phosphate. D-Fructose 1,6-bisphosphate + H2O <=> D-Fructose 6-phosphate + Orthophosphate (R00762, EC 3.1.3.11). Catalysed by fructose-1,6-bisphosphatase II: J450_00690; fructose-1,6-bisphosphatase I: J450_08805.
  D-Fructose 1,6-bisphosphate <=> D-Glyceraldehyde 3-phosphate. D-Fructose 1,6-bisphosphate <=> Glycerone phosphate + D-Glyceraldehyde 3-phosphate (R01068, EC 4.1.2.13). Catalysed by fructose-bisphosphate aldolase, class II: J450_03295.
  D-Glyceraldehyde 3-phosphate <=> Glycerone phosphate (R01015, EC 5.3.1.1). Catalysed by triosephosphate isomerase (TIM): J450_05525.
  D-Fructose 1-phosphate <=> Glycerone phosphate + D-Glyceraldehyde (R02568, EC 4.1.2.13). Catalysed by fructose-bisphosphate aldolase, class II: J450_03295.
  D-Fructose 1-phosphate => D-Fructose 1,6-bisphosphate. ATP + D-Fructose 1-phosphate <=> ADP + D-Fructose 1,6-bisphosphate (R13203, EC 2.7.1.56). Catalysed by 1-phosphofructokinase: fruK (J450_11760).
  D-Fructose => D-Fructose 1-phosphate. Protein N(pi)-phospho-L-histidine + D-Fructose <=> Protein histidine + D-Fructose 1-phosphate (R03232, EC 2.7.1.202). Catalysed by fructose PTS system EIIBC or EIIC component: J450_11755.
  D-Mannose => D-Mannose 6-phosphate. Protein N(pi)-phospho-L-histidine + D-Mannose <=> Protein histidine + D-Mannose 6-phosphate (R02630, EC 2.7.1.191). Catalysed by mannose PTS system EIIA component: J450_03020; mannose PTS system EIIAB component: J450_05510; mannose PTS system EIIC component: J450_03010, J450_05515; mannose PTS system EIID component: J450_03005.
  alpha-D-Glucose <=> D-Fructose (R00878, EC 5.3.1.5). Catalysed by xylose isomerase: J450_07560.
  D-Sorbitol => Sorbitol 6-phosphate. Protein N(pi)-phospho-L-histidine + D-Sorbitol <=> Protein histidine + Sorbitol 6-phosphate (R05820, EC 2.7.1.198). Catalysed by glucitol/sorbitol PTS system EIIA component: J450_07490; glucitol/sorbitol PTS system EIIB component: srlE (J450_07485); glucitol/sorbitol PTS system EIIC component: srlA (J450_07480).
  Sorbitol 6-phosphate <=> D-Fructose 6-phosphate. Sorbitol 6-phosphate + NAD+ <=> D-Fructose 6-phosphate + NADH + H+ (R07133, EC 1.1.1.140). Catalysed by sorbitol-6-phosphate 2-dehydrogenase: J450_07495.
  L-Fucose <=> L-Fuculose (R03163, EC 5.3.1.25, 5.3.1.3). Catalysed by L-fucose/D-arabinose isomerase: fucI (J450_07360).
  L-Fuculose => L-Fuculose 1-phosphate. ATP + L-Fuculose <=> ADP + L-Fuculose 1-phosphate (R03241, EC 2.7.1.51). Catalysed by L-fuculokinase: J450_07355.
  L-Fuculose 1-phosphate => (S)-Lactaldehyde + Glycerone phosphate. L-Fuculose 1-phosphate <=> Glycerone phosphate + (S)-Lactaldehyde (R02262, EC 4.1.2.17). Catalysed by L-fuculose-phosphate aldolase: J450_07345.
  alpha-L-Fucopyranose <=> beta-L-Fucopyranose (R10764, EC 5.1.3.29). Catalysed by L-fucose mutarotase: fucU (J450_07350).
  D-Mannitol 1-phosphate <=> D-Fructose 6-phosphate. D-Mannitol 1-phosphate + NAD+ <=> D-Fructose 6-phosphate + NADH + H+ (R00758, EC 1.1.1.17). Catalysed by mannitol-1-phosphate 5-dehydrogenase: J450_07530.
  D-Mannitol 1-phosphate <=> Mannitol. D-Mannitol 1-phosphate + H2O <=> Mannitol + Orthophosphate (R02167, EC 3.1.3.22). Catalysed by mannitol-1-/sugar-/sorbitol-6-/2-deoxyglucose-6-phosphatase: J450_07505.
  Mannitol => D-Mannitol 1-phosphate. Protein N(pi)-phospho-L-histidine + Mannitol <=> Protein histidine + D-Mannitol 1-phosphate (R02704, EC 2.7.1.197). Catalysed by mannitol PTS system EIICBA or EIICB component: J450_07525.
